bin2_IDBA_re-assembly_contigs.fa_assembly.RAST.mdl (vicru93/Community-scale-metabolic-modelling-in-AD): Terpenoid backbone biosynthesis
Organism: an organism or community that the file does not name
10 reactions and 14 genes.
The model file names no subsystems; reactions are grouped by the subsystem or pathway that their identifiers have in BiGG, VMH, KEGG or MetaCyc, so a group may be only a fragment of its pathway.

1. (R)-Mevalonate:NADP+ oxidoreductase (CoA acylating), EC 1.1.1.34
   2 NADPH + 2 H+ + HMG-CoA => 2 NADP + CoA + Mevalonic acid  (cytosol)
   Genes: bin2_IDBA_re-assembly_contigs.fa_assembly.RAST.CDS.2040_mRNA and bin2_IDBA_re-assembly_contigs.fa_assembly.RAST.CDS.2040
   Rhea 15992; KEGG R02082; MetaNetX MNXR141048, MNXR107304

2. ATP:(R)-mevalonate 5-phosphotransferase, EC 2.7.1.36
   ATP + Mevalonic acid => ADP + H+ + 5-phosphomevalonate  (cytosol)
   Genes: bin2_IDBA_re-assembly_contigs.fa_assembly.RAST.CDS.1793 and bin2_IDBA_re-assembly_contigs.fa_assembly.RAST.CDS.1793_mRNA
   Rhea 17068; KEGG R02245; MetaNetX MNXR101495, MNXR141925

3. ATP:(R)-5-phosphomevalonate phosphotransferase, EC 2.7.4.2
   ATP + H+ + 5-phosphomevalonate => ADP + 5-diphosphomevalonate  (cytosol)
   Genes: bin2_IDBA_re-assembly_contigs.fa_assembly.RAST.CDS.1794_mRNA and bin2_IDBA_re-assembly_contigs.fa_assembly.RAST.CDS.1794
   Rhea 16344; KEGG R03245; MetaNetX MNXR103043

4. ATP:(R)-5-diphosphomevalonate carboxy-lyase (adding ATP; isopentenyl-diphosphate-forming), EC 4.1.1.33
   ATP + 5-diphosphomevalonate => ADP + Phosphate + CO2 + Isopentenyldiphosphate  (cytosol)
   Genes: bin2_IDBA_re-assembly_contigs.fa_assembly.RAST.CDS.1795 and bin2_IDBA_re-assembly_contigs.fa_assembly.RAST.CDS.1795_mRNA
   Rhea 23735, 23733; KEGG R01121; MetaNetX MNXR97776

5. trans,trans-Farnesyl-diphosphate:isopentenyl-diphosphate farnesyltranstransferase, EC 2.5.1.29
   Isopentenyldiphosphate + Farnesyldiphosphate => PPi + H+ + Geranylgeranyl diphosphate  (cytosol)
   Genes: bin2_IDBA_re-assembly_contigs.fa_assembly.RAST.CDS.2402 and bin2_IDBA_re-assembly_contigs.fa_assembly.RAST.CDS.2402_mRNA
   Rhea 17656, 17654; KEGG R02061; MetaNetX MNXR99650

6. Isopentenyl-diphosphate delta3-delta2-isomerase, EC 5.3.3.2
   Isopentenyldiphosphate <=> DMAPP  (cytosol)
   Genes: bin2_IDBA_re-assembly_contigs.fa_assembly.RAST.CDS.2041_mRNA and bin2_IDBA_re-assembly_contigs.fa_assembly.RAST.CDS.2041
   Rhea 23287; KEGG R01123; MetaNetX MNXR100796

7. Dimethylallyl-diphosphate:isopentenyl-diphosphate, EC 2.5.1.1
   Isopentenyldiphosphate + DMAPP => Geranyldiphosphate + PPi + H+  (cytosol)
   Rhea 22411; KEGG R01658; MetaNetX MNXR97512

8. Geranyl-diphosphate:isopentenyl-diphosphate geranyltrans-transferase, EC 2.5.1.10
   Isopentenyldiphosphate + Geranyldiphosphate => PPi + H+ + Farnesyldiphosphate  (cytosol)
   Rhea 19364; KEGG R02003; MetaNetX MNXR99634

9. (2E,6E)-farnesyl-diphosphate:isopentenyl-diphosphate farnesyltranstransferase (adding 5 isopentenyl units), EC 2.5.1.90
   5 Isopentenyldiphosphate + Farnesyldiphosphate => 5 PPi + 5 H+ + Farnesylfarnesylgeraniol  (cytosol)
   Rhea 27801, 27799; KEGG R09248; MetaNetX MNXR102153

10. CTP: 2-C-Methyl-D-erythritol 4-phosphate cytidylyltransferase, EC 2.7.7.60
   CTP + 2-C-methyl-D-erythritol4-phosphate => PPi + 4--cytidine5-diphospho-2-C-methyl-D-erythritol  (cytosol)
   Genes: bin2_IDBA_re-assembly_contigs.fa_assembly.RAST.CDS.107_mRNA and bin2_IDBA_re-assembly_contigs.fa_assembly.RAST.CDS.107
   Rhea 13432; KEGG R05633; MetaNetX MNXR96807